Cardiolipin Biosynthesis CL(18:1(9Z)/18:2(9Z,12Z)/22:6(4Z,7Z,10Z,13Z,16Z,19Z)/18:1(11Z)) (SMP0071022, PW072038)

Organism: Mus musculus
Category: Metabolic

Summary:
Cardiolipin (CL) is an important component of the inner mitochondrial membrane where it constitutes about 20% of the total lipid composition. It is essential for the optimal function of numerous enzymes that are involved in mitochondrial energy metabolism (Wikipedia). Cardiolipin biosynthesis occurs mainly in the mitochondria, but there also exists an alternative synthesis route for CDP-diacylglycerol that takes place in the endoplasmic reticulum. This second route may supplement this pathway. All membrane-localized enzymes are coloured dark green in the image. First, dihydroxyacetone phosphate (or glycerone phosphate) from glycolysis is used by the cytosolic enzyme glycerol-3-phosphate dehydrogenase [NAD(+)] to synthesize sn-glycerol 3-phosphate. Second, the mitochondrial outer membrane enzyme glycerol-3-phosphate acyltransferase esterifies an acyl-group to the sn-1 position of sn-glycerol 3-phosphate to form 1-acyl-sn-glycerol 3-phosphate (lysophosphatidic acid or LPA). Third, the enzyme 1-acyl-sn-glycerol-3-phosphate acyltransferase converts LPA into phosphatidic acid (PA or 1,2-diacyl-sn-glycerol 3-phosphate) by esterifying an acyl-group to the sn-2 position of the glycerol backbone. PA is then transferred to the inner mitochondrial membrane to continue cardiolipin synthesis. Fourth, magnesium-dependent phosphatidate cytidylyltransferase catalyzes the conversion of PA into CDP-diacylglycerol. Fifth, CDP-diacylglycerol--glycerol-3-phosphate 3-phosphatidyltransferase synthesizes phosphatidylglycerophosphate (PGP). Sixth, phosphatidylglycerophosphatase and protein-tyrosine phosphatase dephosphorylates PGP to form phosphatidylglycerol (PG). Last, cardiolipin synthase catalyzes the synthesis of cardiolipin by transferring a phosphatidyl group from a second CDP-diacylglycerol to PG. It requires a divalent metal cation cofactor.

Steps:
1. NADH + Dihydroxyacetone phosphate + Hydrogen Ion => NAD + Glycerol 3-phosphate; catalyst: Glycerol-3-phosphate dehydrogenase [NAD(+)], cytoplasmic (Gpd1)
2. Oleoyl-CoA + Glycerol 3-phosphate => Coenzyme A + LPA(18:1(9Z)/0:0); catalyst: Glycerol-3-phosphate acyltransferase 1, mitochondrial (Gpam)
3. Linoleoyl-CoA + LPA(18:1(9Z)/0:0) => Coenzyme A + PA(18:1(9Z)/18:2(9Z,12Z)); catalyst: 1-acyl-sn-glycerol-3-phosphate acyltransferase epsilon (Agpat5)
4. Transport: PA(18:1(9Z)/18:2(9Z,12Z)) [Mitochondrial Outer Membrane] => PA(18:1(9Z)/18:2(9Z,12Z)) [Mitochondrial Inner Membrane]
5. Cytidine triphosphate + PA(18:1(9Z)/18:2(9Z,12Z)) => CDP-DG(18:1(9Z)/18:2(9Z,12Z)) + Pyrophosphate; catalyst: Phosphatidate cytidylyltransferase 2 (Cds2); EC 2.7.7.41
6. CDP-DG(18:1(9Z)/18:2(9Z,12Z)) + Glycerol 3-phosphate => Cytidine monophosphate + PGP(18:1(9Z)/18:2(9Z,12Z)); catalyst: CDP-diacylglycerol--glycerol-3-phosphate 3-phosphatidyltransferase, mitochondrial (Pgs1); EC 2.7.8.5
7. Water + PGP(18:1(9Z)/18:2(9Z,12Z)) => PG(18:1(9Z)/18:2(9Z,12Z)) + Phosphate; catalyst: Phosphatidylglycerophosphatase and protein-tyrosine phosphatase 1 (Ptpmt1)
8. CDP-DG(22:6(4Z,7Z,10Z,13Z,16Z,19Z)/18:1(11Z)) + PG(18:1(9Z)/18:2(9Z,12Z)) => Cytidine monophosphate + CL(18:1(9Z)/18:2(9Z,12Z)/22:6(4Z,7Z,10Z,13Z,16Z,19Z)/18:1(11Z)); catalyst: Cardiolipin synthase (CMP-forming) (Crls1)

Linked pathways:
Glycolysis via Dihydroxyacetone phosphate

Proteins:
Glycerol-3-phosphate acyltransferase 1, mitochondrial (Gpam, Q61586); Phosphatidylglycerophosphatase and protein-tyrosine phosphatase 1 (Ptpmt1, Q66GT5); CDP-diacylglycerol--glycerol-3-phosphate 3-phosphatidyltransferase, mitochondrial (Pgs1, Q8BHF7); Phosphatidate cytidylyltransferase 2 (Cds2, Q99L43); 1-acyl-sn-glycerol-3-phosphate acyltransferase epsilon (Agpat5, Q9D1E8); Cardiolipin synthase (CMP-forming) (Crls1, Q80ZM8); Glycerol-3-phosphate dehydrogenase [NAD(+)], cytoplasmic (Gpd1, P13707)

Metabolites:
CDP-DG(18:1(9Z)/18:2(9Z,12Z)); CDP-DG(22:6(4Z,7Z,10Z,13Z,16Z,19Z)/18:1(11Z)); CL(18:1(9Z)/18:2(9Z,12Z)/22:6(4Z,7Z,10Z,13Z,16Z,19Z)/18:1(11Z)); Coenzyme A; Cytidine monophosphate; Cytidine triphosphate; Dihydroxyacetone phosphate; Glycerol 3-phosphate; Hydrogen Ion; LPA(18:1(9Z)/0:0); Linoleoyl-CoA; NAD; NADH; Oleoyl-CoA; PA(18:1(9Z)/18:2(9Z,12Z)); PG(18:1(9Z)/18:2(9Z,12Z)); PGP(18:1(9Z)/18:2(9Z,12Z)); Phosphate; Pyrophosphate; Water